One subsystem of AGORA2 Enterococcus faecalis ERV93, a genome-scale metabolic model of Enterococcus faecalis ERV93, version 2.01: 117 reactions and 7 genes.

- 2-methylpropionyl-ACP,isobutyryl-ACP + H+ + Malonyl-[acyl-carrier protein] → 4-methyl-3-oxo-pentanoyl-ACP + acyl carrier protein + CO2 in the cytosol. 2-methylpropionyl-ACPmalonyl-[acyl-carrier-protein] C-acyltransferase (decarboxylating) (EC 2.3.1.41), encoded by (HMPREF1343_RS19345 or HMPREF1343_RS04660) and HMPREF1343_RS19370.
- 4-methyl-3-oxo-pentanoyl-ACP + H+ + NADPH ⇌ 4-methyl-3-hydroxy-pentanoyl-ACP + NADP+ in the cytosol. 4-methyl-3-oxo-pentanoyl-ACPNADP+ oxidoreductase (EC 1.1.1.100), encoded by HMPREF1343_RS19350.
- 3-methylbutanoyl-ACP,isovaleryl-ACP + H+ + Malonyl-[acyl-carrier protein] → 5-methyl-3-oxo-hexanoyl-ACP + acyl carrier protein + CO2 in the cytosol. 3-methylbutanoyl-ACPmalonyl-[acyl-carrier-protein] C-acyltransferase (decarboxylating) (EC 2.3.1.41), encoded by HMPREF1343_RS19370 and (HMPREF1343_RS19345 or HMPREF1343_RS04660).
- 5-methyl-3-oxo-hexanoyl-ACP + H+ + NADPH ⇌ 5-methyl-3-hydroxy-hexanoyl-ACP + NADP+ in the cytosol. 5-methyl-3-oxo-hexanoyl-ACPNADP+ oxidoreductase (EC 1.1.1.100), encoded by HMPREF1343_RS19350.
- 5-methyl-3-hydroxy-hexanoyl-ACP → 5-methyl-trans-hex-2-enoyl-ACP + H2O in the cytosol. 5-methyl-3-hydroxy-hexanoyl-ACP hydro-lyase (EC 4.2.1.59), no gene assigned.
- 5-methyl-trans-hex-2-enoyl-ACP + H+ + NADH → 5-methyl-hexanoyl-ACP + NAD+ in the cytosol. 5-methyl-trans-hex-2-enoyl-ACPNAD+ oxidoreductase (A-specific) (EC 1.3.1.9), encoded by HMPREF1343_RS04665.
- 5-methyl-hexanoyl-ACP + H+ + Malonyl-[acyl-carrier protein] → 7-methyl-3-oxo-octanoyl-ACP + acyl carrier protein + CO2 in the cytosol. 5-methyl-hexanoyl-ACPmalonyl-[acyl-carrier-protein] C-acyltransferase (decarboxylating) (EC 2.3.1.41), encoded by (HMPREF1343_RS19345 or HMPREF1343_RS04660) and HMPREF1343_RS19370.
- 7-methyl-3-oxo-octanoyl-ACP + H+ + NADPH ⇌ 7-methyl-3-hydroxy-octanoyl-ACP + NADP+ in the cytosol. 7-methyl-3-oxo-octanoyl-ACPNADP+ oxidoreductase (EC 1.1.1.100), encoded by HMPREF1343_RS19350.
- 7-methyl-3-hydroxy-octanoyl-ACP → 7-methyl-trans-oct-2-enoyl-ACP + H2O in the cytosol. 7-methyl-3-hydroxy-octanoyl-ACP hydro-lyase (EC 4.2.1.59), no gene assigned.
- 7-methyl-trans-oct-2-enoyl-ACP + H+ + NADH → 7-methyl-octanoyl-ACP + NAD+ in the cytosol. 7-methyl-trans-oct-2-enoyl-ACPNAD+ oxidoreductase (A-specific) (EC 1.3.1.9), encoded by HMPREF1343_RS04665.
- 7-methyl-octanoyl-ACP + H+ + Malonyl-[acyl-carrier protein] → 9-methyl-3-oxo-decanoyl-ACP + acyl carrier protein + CO2 in the cytosol. 7-methyl-octanoyl-ACPmalonyl-[acyl-carrier-protein] C-acyltransferase (decarboxylating) (EC 2.3.1.41), encoded by (HMPREF1343_RS04660 or HMPREF1343_RS19345) and HMPREF1343_RS19370.
- 9-methyl-3-oxo-decanoyl-ACP + H+ + NADPH ⇌ 9-methyl-3-hydroxy-decanoyl-ACP + NADP+ in the cytosol. 9-methyl-3-oxo-decanoyl-ACPNADP+ oxidoreductase (EC 1.1.1.100), encoded by HMPREF1343_RS19350.
- 9-methyl-3-hydroxy-decanoyl-ACP → 9-methyl-trans-dec-2-enoyl-ACP + H2O in the cytosol. 9-methyl-3-hydroxy-decanoyl-ACP hydro-lyase (EC 4.2.1.59), no gene assigned.
- 9-methyl-trans-dec-2-enoyl-ACP + H+ + NADH → 9-methyl-decanoyl-ACP + NAD+ in the cytosol. 9-methyl-trans-dec-2-enoyl-ACPNAD+ oxidoreductase (A-specific) (EC 1.3.1.9), encoded by HMPREF1343_RS04665.
- 9-methyl-decanoyl-ACP + H+ + Malonyl-[acyl-carrier protein] → 11-methyl-3-oxo-dodecanoyl-ACP + acyl carrier protein + CO2 in the cytosol. 9-methyl-decanoyl-ACPmalonyl-[acyl-carrier-protein] C-acyltransferase (decarboxylating) (EC 2.3.1.41), encoded by HMPREF1343_RS19370 and (HMPREF1343_RS19345 or HMPREF1343_RS04660).
- 11-methyl-3-oxo-dodecanoyl-ACP + H+ + NADPH ⇌ 11-methyl-3-hydroxy-dodecanoyl-ACP + NADP+ in the cytosol. 11-methyl-3-oxo-dodecanoyl-ACPNADP+ oxidoreductase (EC 1.1.1.100), encoded by HMPREF1343_RS19350.
- 11-methyl-3-hydroxy-dodecanoyl-ACP → 11-methyl-trans-dodec-2-enoyl-ACP + H2O in the cytosol. 11-methyl-3-hydroxy-dodecanoyl-ACP hydro-lyase (EC 4.2.1.59), no gene assigned.
- 11-methyl-trans-dodec-2-enoyl-ACP + H+ + NADH → 11-methyl-dodecanoyl-ACP + NAD+ in the cytosol. 11-methyl-trans-dodec-2-enoyl-ACPNAD+ oxidoreductase (A-specific) (EC 1.3.1.9), encoded by HMPREF1343_RS04665.
- 11-methyl-dodecanoyl-ACP + H+ + Malonyl-[acyl-carrier protein] → 13-methyl-3-oxo-tetra-decanoyl-ACP + acyl carrier protein + CO2 in the cytosol. 11-methyl-dodecanoyl-ACPmalonyl-[acyl-carrier-protein] C-acyltransferase (decarboxylating) (EC 2.3.1.41), encoded by (HMPREF1343_RS04660 or HMPREF1343_RS19345) and HMPREF1343_RS19370.
- 13-methyl-3-oxo-tetra-decanoyl-ACP + H+ + NADPH ⇌ 13-methyl-3-hydroxy-tetra-decanoyl-ACP + NADP+ in the cytosol. 13-methyl-3-oxo-tetra-decanoyl-ACPNADP+ oxidoreductase (EC 1.1.1.100), encoded by HMPREF1343_RS19350.
- 13-methyl-3-hydroxy-tetra-decanoyl-ACP → 13-methyl-trans-tetra-dec-2-enoyl-ACP + H2O in the cytosol. 13-methyl-3-hydroxy-tetra-decanoyl-ACP hydro-lyase (EC 4.2.1.59), no gene assigned.
- 13-methyl-trans-tetra-dec-2-enoyl-ACP + H+ + NADH → 13-methyl-tetra-decanoyl-ACP + NAD+ in the cytosol. 13-methyl-trans-tetra-dec-2-enoyl-ACPNAD+ oxidoreductase (A-specific) (EC 1.3.1.9), encoded by HMPREF1343_RS04665.
- 13-methyl-tetra-decanoyl-ACP + H+ + Malonyl-[acyl-carrier protein] → 15-methyl-3-oxo-hexa-decanoyl-ACP + acyl carrier protein + CO2 in the cytosol. 13-methyl-tetra-decanoyl-ACPmalonyl-[acyl-carrier-protein] C-acyltransferase (decarboxylating) (EC 2.3.1.41), encoded by HMPREF1343_RS19370 and (HMPREF1343_RS19345 or HMPREF1343_RS04660).
- 15-methyl-3-oxo-hexa-decanoyl-ACP + H+ + NADPH ⇌ 15-methyl-3-hydroxy-hexa-decanoyl-ACP + NADP+ in the cytosol. 15-methyl-3-oxo-hexa-decanoyl-ACPNADP+ oxidoreductase (EC 1.1.1.100), encoded by HMPREF1343_RS19350.
- 15-methyl-3-hydroxy-hexa-decanoyl-ACP → 15-methyl-trans-hexa-dec-2-enoyl-ACP + H2O in the cytosol. 15-methyl-3-hydroxy-hexa-decanoyl-ACP hydro-lyase (EC 4.2.1.59), no gene assigned.
- 15-methyl-trans-hexa-dec-2-enoyl-ACP + H+ + NADH → 15-methyl-hexa-decanoyl-ACP + NAD+ in the cytosol. 15-methyl-trans-hexa-dec-2-enoyl-ACPNAD+ oxidoreductase (A-specific) (EC 1.3.1.9), encoded by HMPREF1343_RS04665.
- 2-methylbutanoyl-ACP,2-methylbutyryl-ACP + H+ + Malonyl-[acyl-carrier protein] → 4-methyl-3-oxo-hexanoyl-ACP + acyl carrier protein + CO2 in the cytosol. 4-methyl-3-oxo-hexanoyl-ACPmalonyl-[acyl-carrier-protein] C-acyltransferase (decarboxylating) (EC 2.3.1.41), encoded by HMPREF1343_RS19370 and (HMPREF1343_RS04660 or HMPREF1343_RS19345).
- 4-methyl-3-oxo-hexanoyl-ACP + H+ + NADPH ⇌ 4-methyl-3-hydroxy-hexanoyl-ACP + NADP+ in the cytosol. 4-methyl-3-oxo-hexanoyl-ACPNADP+ oxidoreductase (EC 1.1.1.100), encoded by HMPREF1343_RS19350.
- 4-methyl-3-hydroxy-hexanoyl-ACP → 4-methyl-trans-hex-2-enoyl-ACP + H2O in the cytosol. 4-methyl-3-hydroxy-hexanoyl-ACP hydro-lyase (EC 4.2.1.59), no gene assigned.
- 4-methyl-trans-hex-2-enoyl-ACP + H+ + NADH → 4-methyl-hexanoyl-ACP + NAD+ in the cytosol. 4-methyl-trans-hex-2-enoyl-ACPNAD+ oxidoreductase (A-specific) (EC 1.3.1.9), encoded by HMPREF1343_RS04665.
- 4-methyl-hexanoyl-ACP + H+ + Malonyl-[acyl-carrier protein] → 6-methyl-3-oxo-octanoyl-ACP + acyl carrier protein + CO2 in the cytosol. 4-methyl-hexanoyl-ACPmalonyl-[acyl-carrier-protein] C-acyltransferase (decarboxylating) (EC 2.3.1.41), encoded by (HMPREF1343_RS04660 or HMPREF1343_RS19345) and HMPREF1343_RS19370.
- 6-methyl-3-oxo-octanoyl-ACP + H+ + NADPH ⇌ 6-methyl-3-hydroxy-octanoyl-ACP + NADP+ in the cytosol. 6-methyl-3-oxo-octanoyl-ACPNADP+ oxidoreductase (EC 1.1.1.100), encoded by HMPREF1343_RS19350.
- 6-methyl-3-hydroxy-octanoyl-ACP → 6-methyl-trans-oct-2-enoyl-ACP + H2O in the cytosol. 6-methyl-3-hydroxy-octanoyl-ACP hydro-lyase (EC 4.2.1.59), no gene assigned.
- 6-methyl-trans-oct-2-enoyl-ACP + H+ + NADH → 6-methyl-octanoyl-ACP + NAD+ in the cytosol. 6-methyl-trans-oct-2-enoyl-ACPNAD+ oxidoreductase (A-specific) (EC 1.3.1.9), encoded by HMPREF1343_RS04665.
- 6-methyl-octanoyl-ACP + H+ + Malonyl-[acyl-carrier protein] → 8-methyl-3-oxo-decanoyl-ACP + acyl carrier protein + CO2 in the cytosol. 6-methyl-octanoyl-ACPmalonyl-[acyl-carrier-protein] C-acyltransferase (decarboxylating) (EC 2.3.1.41), encoded by (HMPREF1343_RS19345 or HMPREF1343_RS04660) and HMPREF1343_RS19370.
- 8-methyl-3-oxo-decanoyl-ACP + H+ + NADPH ⇌ 8-methyl-3-hydroxy-decanoyl-ACP + NADP+ in the cytosol. 8-methyl-3-oxo-decanoyl-ACPNADP+ oxidoreductase (EC 1.1.1.100), encoded by HMPREF1343_RS19350.
- 8-methyl-3-hydroxy-decanoyl-ACP → 8-methyl-trans-dec-2-enoyl-ACP + H2O in the cytosol. 8-methyl-3-hydroxy-decanoyl-ACP hydro-lyase (EC 4.2.1.59), no gene assigned.
- 8-methyl-trans-dec-2-enoyl-ACP + H+ + NADH → 8-methyl-decanoyl-ACP + NAD+ in the cytosol. 8-methyl-trans-dec-2-enoyl-ACPNAD+ oxidoreductase (A-specific) (EC 1.3.1.9), encoded by HMPREF1343_RS04665.
- 8-methyl-decanoyl-ACP + H+ + Malonyl-[acyl-carrier protein] → 10-methyl-3-oxo-dodecanoyl-ACP + acyl carrier protein + CO2 in the cytosol. 8-methyl-decanoyl-ACPmalonyl-[acyl-carrier-protein] C-acyltransferase (decarboxylating) (EC 2.3.1.41), encoded by HMPREF1343_RS19370 and (HMPREF1343_RS19345 or HMPREF1343_RS04660).
- 10-methyl-3-oxo-dodecanoyl-ACP + H+ + NADPH ⇌ 10-methyl-3-hydroxy-dodecanoyl-ACP + NADP+ in the cytosol. 10-methyl-3-oxo-dodecanoyl-ACPNADP+ oxidoreductase (EC 1.1.1.100), encoded by HMPREF1343_RS19350.
- 10-methyl-3-hydroxy-dodecanoyl-ACP → 10-methyl-trans-dodec-2-enoyl-ACP + H2O in the cytosol. 10-methyl-3-hydroxy-dodecanoyl-ACP hydro-lyase (EC 4.2.1.59), no gene assigned.
- 10-methyl-trans-dodec-2-enoyl-ACP + H+ + NADH → 10-methyl-dodecanoyl-ACP + NAD+ in the cytosol. 10-methyl-trans-dodec-2-enoyl-ACPNAD+ oxidoreductase (A-specific) (EC 1.3.1.9), encoded by HMPREF1343_RS04665.
- 10-methyl-dodecanoyl-ACP + H+ + Malonyl-[acyl-carrier protein] → 12-methyl-3-oxo-tetra-decanoyl-ACP + acyl carrier protein + CO2 in the cytosol. 10-methyl-dodecanoyl-ACPmalonyl-[acyl-carrier-protein] C-acyltransferase (decarboxylating) (EC 2.3.1.41), encoded by (HMPREF1343_RS04660 or HMPREF1343_RS19345) and HMPREF1343_RS19370.
- 12-methyl-3-oxo-tetra-decanoyl-ACP + H+ + NADPH ⇌ 12-methyl-3-hydroxy-tetra-decanoyl-ACP + NADP+ in the cytosol. 12-methyl-3-oxo-tetra-decanoyl-ACPNADP+ oxidoreductase (EC 1.1.1.100), encoded by HMPREF1343_RS19350.
- 12-methyl-3-hydroxy-tetra-decanoyl-ACP → 12-methyl-trans-tetra-dec-2-enoyl-ACP + H2O in the cytosol. 12-methyl-3-hydroxy-tetra-decanoyl-ACP hydro-lyase (EC 4.2.1.59), no gene assigned.
- 12-methyl-trans-tetra-dec-2-enoyl-ACP + H+ + NADH → 12-methyl-tetra-decanoyl-ACP + NAD+ in the cytosol. 12-methyl-trans-tetra-dec-2-enoyl-ACPNAD+ oxidoreductase (A-specific) (EC 1.3.1.9), encoded by HMPREF1343_RS04665.
- 12-methyl-tetra-decanoyl-ACP + H+ + Malonyl-[acyl-carrier protein] → 14-methyl-3-oxo-hexa-decanoyl-ACP + acyl carrier protein + CO2 in the cytosol. 12-methyl-tetra-decanoyl-ACPmalonyl-[acyl-carrier-protein] C-acyltransferase (decarboxylating) (EC 2.3.1.41), encoded by HMPREF1343_RS19370 and (HMPREF1343_RS04660 or HMPREF1343_RS19345).
- 14-methyl-3-oxo-hexa-decanoyl-ACP + H+ + NADPH ⇌ 14-methyl-3-hydroxy-hexa-decanoyl-ACP + NADP+ in the cytosol. 14-methyl-3-oxo-hexa-decanoyl-ACPNADP+ oxidoreductase (EC 1.1.1.100), encoded by HMPREF1343_RS19350.
- 14-methyl-3-hydroxy-hexa-decanoyl-ACP → 14-methyl-trans-hexa-dec-2-enoyl-ACP + H2O in the cytosol. 14-methyl-3-hydroxy-hexa-decanoyl-ACP hydro-lyase (EC 4.2.1.59), no gene assigned.
- 14-methyl-trans-hexa-dec-2-enoyl-ACP + H+ + NADH → 14-methyl-hexa-decanoyl-ACP + NAD+ in the cytosol. 14-methyl-trans-hexa-dec-2-enoyl-ACPNAD+ oxidoreductase (A-specific) (EC 1.3.1.9), encoded by HMPREF1343_RS04665.
- 10-methyl-trans-undec-2-enoyl-ACP + H+ + NADH → 10-methyl-undecanoyl-ACP + NAD+ in the cytosol. 10-methyl-trans-undec-2-enoyl-ACPNAD+ oxidoreductase (A-specific) (EC 1.3.1.9), encoded by HMPREF1343_RS04665.
- 10-methyl-undecanoyl-ACP + H+ + Malonyl-[acyl-carrier protein] → 12-methyl-3-oxo-tridecanoyl-ACP + acyl carrier protein + CO2 in the cytosol. 10-methyl-undecanoyl-ACPmalonyl-[acyl-carrier-protein] C-acyltransferase (decarboxylating) (EC 2.3.1.41), encoded by HMPREF1343_RS19370 and (HMPREF1343_RS04660 or HMPREF1343_RS19345).
- 12-methyl-3-oxo-tridecanoyl-ACP + H+ + NADPH ⇌ 12-methyl-3-hydroxy-tridecanoyl-ACP + NADP+ in the cytosol. 12-methyl-3-oxo-tridecanoyl-ACPNADP+ oxidoreductase (EC 1.1.1.100), encoded by HMPREF1343_RS19350.
- 12-methyl-trans-tridec-2-enoyl-ACP + H+ + NADH → 12-methyl-tridecanoyl-ACP + NAD+ in the cytosol. 12-methyl-trans-tridec-2-enoyl-ACPNAD+ oxidoreductase (A-specific) (EC 1.3.1.9), encoded by HMPREF1343_RS04665.
- 12-methyl-tridecanoyl-ACP + H+ + Malonyl-[acyl-carrier protein] → 14-methyl-3-oxo-pentadecanoyl-ACP + acyl carrier protein + CO2 in the cytosol. 12-methyl-tridecanoyl-ACPmalonyl-[acyl-carrier-protein] C-acyltransferase (decarboxylating) (EC 2.3.1.41), encoded by (HMPREF1343_RS04660 or HMPREF1343_RS19345) and HMPREF1343_RS19370.
- 14-methyl-3-oxo-pentadecanoyl-ACP + H+ + NADPH ⇌ 14-methyl-3-hydroxy-pentadecanoyl-ACP + NADP+ in the cytosol. 14-methyl-3-oxo-pentadecanoyl-ACPNADP+ oxidoreductase (EC 1.1.1.100), encoded by HMPREF1343_RS19350.
- 14-methyl-trans-pentadec-2-enoyl-ACP + H+ + NADH → 14-methyl-pentadecanoyl-ACP + NAD+ in the cytosol. 14-methyl-trans-pentadec-2-enoyl-ACPNAD+ oxidoreductase (A-specific) (EC 1.3.1.9), encoded by HMPREF1343_RS04665.
- 4-methyl-trans-pent-2-enoyl-ACP + H+ + NADH → 4-methyl-pentanoyl-ACP + NAD+ in the cytosol. 4-methyl-trans-pent-2-enoyl-ACPNAD+ oxidoreductase (A-specific) (EC 1.3.1.9), encoded by HMPREF1343_RS04665.
- 4-methyl-pentanoyl-ACP + H+ + Malonyl-[acyl-carrier protein] → 6-methyl-3-oxo-heptanoyl-ACP + acyl carrier protein + CO2 in the cytosol. 4-methyl-pentanoyl-ACPmalonyl-[acyl-carrier-protein] C-acyltransferase (decarboxylating) (EC 2.3.1.41), encoded by (HMPREF1343_RS04660 or HMPREF1343_RS19345) and HMPREF1343_RS19370.
- 6-methyl-3-oxo-heptanoyl-ACP + H+ + NADPH ⇌ 6-methyl-3-hydroxy-heptanoyl-ACP + NADP+ in the cytosol. 6-methyl-3-oxo-heptanoyl-ACPNADP+ oxidoreductase (EC 1.1.1.100), encoded by HMPREF1343_RS19350.
- 6-methyl-trans-hept-2-enoyl-ACP + H+ + NADH → 6-methyl-heptanoyl-ACP + NAD+ in the cytosol. 6-methyl-trans-hept-2-enoyl-ACPNAD+ oxidoreductase (A-specific) (EC 1.3.1.9), encoded by HMPREF1343_RS04665.
- 6-methyl-heptanoyl-ACP + H+ + Malonyl-[acyl-carrier protein] → 8-methyl-3-oxo-nonanoyl-ACP + acyl carrier protein + CO2 in the cytosol. 6-methyl-heptanoyl-ACPmalonyl-[acyl-carrier-protein] C-acyltransferase (decarboxylating) (EC 2.3.1.41), encoded by HMPREF1343_RS19370 and (HMPREF1343_RS19345 or HMPREF1343_RS04660).
- 8-methyl-3-oxo-nonanoyl-ACP + H+ + NADPH ⇌ 8-methyl-3-hydroxy-nonanoyl-ACP + NADP+ in the cytosol. 8-methyl-3-oxo-nonanoyl-ACPNADP+ oxidoreductase (EC 1.1.1.100), encoded by HMPREF1343_RS19350.
- 8-methyl-trans-non-2-enoyl-ACP + H+ + NADH → 8-methyl-nonanoyl-ACP + NAD+ in the cytosol. 8-methyl-trans-non-2-enoyl-ACPNAD+ oxidoreductase (A-specific) (EC 1.3.1.9), encoded by HMPREF1343_RS04665.
- 8-methyl-nonanoyl-ACP + H+ + Malonyl-[acyl-carrier protein] → 10-methyl-3-oxo-undecanoyl-ACP + acyl carrier protein + CO2 in the cytosol. 8-methyl-nonanoyl-ACPmalonyl-[acyl-carrier-protein] C-acyltransferase (decarboxylating) (EC 2.3.1.41), encoded by (HMPREF1343_RS19345 or HMPREF1343_RS04660) and HMPREF1343_RS19370.
- 10-methyl-3-oxo-undecanoyl-ACP + H+ + NADPH ⇌ 10-methyl-3-hydroxy-undecanoyl-ACP + NADP+ in the cytosol. 10-methyl-3-oxo-undecanoyl-ACPNADP+ oxidoreductase (EC 1.1.1.100), encoded by HMPREF1343_RS19350.
- (S)-3-hydroxybutanoyl-CoA(4-) ⇌ crotonoyl-CoA(4-) + H2O in the cytosol. 3-hydroxyacyl-CoA dehydratase (3-hydroxybutanoyl-CoA) (EC 4.2.1.17), encoded by WP_002357164.1.
- 2-Methylprop-2-enoyl-CoA + H2O → (S)-3-Hydroxyisobutyryl-CoA in the cytosol. 3-hydroxyacyl-CoA dehydratase (3-hydroxyisobutyryl-CoA) (EC 4.2.1.17), encoded by WP_002357164.1.
- (S)-3-Hydroxyoctanoyl-CoA ⇌ H2O + trans-Oct-2-enoyl-CoA in the cytosol. 3-hydroxyacyl-CoA dehydratase (3-hydroxyoctanoyl-CoA) (EC 4.2.1.17), encoded by WP_002357164.1.
- (S)-3-Hydroxydecanoyl-CoA ⇌ trans-Dec-2-enoyl-CoA + H2O in the cytosol. 3-hydroxyacyl-CoA dehydratase (3-hydroxydecanoyl-CoA) (EC 4.2.1.17), encoded by WP_002357164.1.
- (S)-3-Hydroxydodecanoyl-CoA ⇌ trans-Dodec-2-enoyl-CoA + H2O in the cytosol. 3-hydroxyacyl-CoA dehydratase (3-hydroxydodecanoyl-CoA) (EC 4.2.1.17), encoded by WP_002357164.1.
- (S)-3-Hydroxytetradecanoyl-CoA ⇌ H2O + trans-Tetradec-2-enoyl-CoA in the cytosol. 3-hydroxyacyl-CoA dehydratase (3-hydroxytetradecanoyl-CoA) (EC 4.2.1.17), encoded by WP_002357164.1.
- (S)-3-Hydroxyhexadecanoyl-CoA ⇌ H2O + trans-Hexadec-2-enoyl-CoA in the cytosol. 3-hydroxyacyl-CoA dehydratase (3-hydroxyhexadecanoyl-CoA) (EC 4.2.1.17), encoded by WP_002357164.1.
- 2-methylcrotonoyl-CoA(4-) + H2O ⇌ (2S,3S)-3-hydroxy-2-methylbutanoyl-CoA(4-) in the cytosol. 2-Methylprop-2-enoyl-CoA (2-Methylbut-2-enoyl-CoA) (EC 4.2.1.17), encoded by WP_002357164.1.
- ATP + CoA + tetradecanoate (n-C14:0) → AMP + Diphosphate + Tetradecanoyl-CoA (n-C14:0CoA) in the cytosol. Fatty-Acid- Coenzyme A Ligase (Tetradecanoate) (EC 6.2.1.3), encoded by HMPREF1343_RS17320.
- ATP + CoA + Hexadecanoate (n-C16:0) → AMP + Palmitoyl-CoA (n-C16:0CoA) + Diphosphate in the cytosol. C160 Fatty Acid Activation (EC 6.2.1.3), encoded by HMPREF1343_RS17320.
- ATP + CoA + Hexadecenoate (n-C16:1) ⇌ AMP + Hexadecenoyl-CoA (n-C16:1CoA) + Diphosphate in the cytosol. Fatty-Acid- Coenzyme A Ligase (Hexadecenoate), encoded by HMPREF1343_RS17320.
- ATP + CoA + octadecanoate (n-C18:0) → AMP + Diphosphate + Stearoyl-CoA (n-C18:0CoA) in the cytosol. C180 Fatty Acid Activation (EC 6.2.1.3), encoded by HMPREF1343_RS17320.
- ATP + CoA + octadecenoate (n-C18:1) → AMP + Octadecenoyl-CoA (n-C18:1CoA) + Diphosphate in the cytosol. C181 Fatty Acid Activation (EC 6.2.1.3), encoded by HMPREF1343_RS17320.
- ATP + CoA + Fatty acid (Anteiso-C15:0) ⇌ fa4coa,Anteiso-C15:0 CoA Anteisopentadecanoyl-CoA + AMP + Diphosphate in the cytosol. fatty-acid--CoA ligase (ANTEISO15) (EC 6.2.1.3), encoded by HMPREF1343_RS17320.
- ATP + CoA + Fatty acid (Anteiso-C17:0) ⇌ fa12coa,Anteiso-C17:0 CoA Anteisoheptadecanoyl-CoA + AMP + Diphosphate in the cytosol. fatty-acid--CoA ligase (ANTEISO17) (EC 6.2.1.3), encoded by HMPREF1343_RS17320.
- ATP + CoA + Fatty acid (Iso-C14:0) ⇌ AMP + fa1coa,Iso-C14:0 CoA Isotetradecanoyl-CoA + Diphosphate in the cytosol. fatty-acid--CoA ligase (ISO14) (EC 6.2.1.3), encoded by HMPREF1343_RS17320.
- ATP + CoA + Fatty acid (Iso-C15:0) ⇌ AMP + fa3coa,Iso-C15:0 CoA Isopentadecanoyl-CoA + Diphosphate in the cytosol. fatty-acid--CoA ligase (ISO15) (EC 6.2.1.3), encoded by HMPREF1343_RS17320.
- ATP + CoA + Fatty acid (iso-C16:0) ⇌ AMP + fa6coa,Iso-C16:0 CoA Isohexadecanoyl-CoA + Diphosphate in the cytosol. fatty-acid--CoA ligase (ISO16) (EC 6.2.1.3), encoded by HMPREF1343_RS17320.
- ATP + CoA + Fatty acid (Iso-C17:0) ⇌ AMP + fa11coa, Iso-C17:0 CoA Isoheptadecanoyl-CoA + Diphosphate in the cytosol. fatty-acid--CoA ligase (ISO17) (EC 6.2.1.3), encoded by HMPREF1343_RS17320.
- Acetyl-ACP + H+ + Malonyl-[acyl-carrier protein] → acyl carrier protein + Acetoacetyl-ACP + CO2 in the cytosol. beta-ketoacyl-ACP synthase (EC 2.3.1.41), encoded by HMPREF1343_RS19370 and (HMPREF1343_RS19345 or HMPREF1343_RS04660).
- Acetoacetyl-ACP + H+ + NADPH ⇌ (3R)-3-Hydroxyacyl-[acyl-carrier protein] + NADP+ in the cytosol. 3-oxoacyl-[acyl-carrier-protein] reductase (n-C4:0) (EC 1.1.1.100), encoded by HMPREF1343_RS19350.
- (3R)-3-Hydroxyacyl-[acyl-carrier protein] → But-2-enoyl-[acyl-carrier protein] + H2O in the cytosol. 3-hydroxyacyl-[acyl-carrier-protein] dehydratase (n-C4:0) (EC 4.2.1.59), no gene assigned.
- But-2-enoyl-[acyl-carrier protein] + H+ + NADH → Butyryl-ACP (n-C4:0ACP) + NAD+ in the cytosol. enoyl-[acyl-carrier-protein] reductase (NADH) (n-C4:0) (EC 1.3.1.9), encoded by HMPREF1343_RS04665.
- Butyryl-ACP (n-C4:0ACP) + H+ + Malonyl-[acyl-carrier protein] → 3-Oxohexanoyl-[acyl-carrier protein] + acyl carrier protein + CO2 in the cytosol. 3-oxoacyl-[acyl-carrier-protein] synthase (n-C6:0) (EC 2.3.1.41), encoded by HMPREF1343_RS19370 and (HMPREF1343_RS19345 or HMPREF1343_RS04660).
- 3-Oxohexanoyl-[acyl-carrier protein] + H+ + NADPH ⇌ (R)-3-Hydroxyhexanoyl-[acyl-carrier protein] + NADP+ in the cytosol. 3-oxoacyl-[acyl-carrier-protein] reductase (n-C6:0) (EC 1.1.1.100), encoded by HMPREF1343_RS19350.
- (R)-3-Hydroxyhexanoyl-[acyl-carrier protein] → H2O + trans-Hex-2-enoyl-[acyl-carrier protein] in the cytosol. 3-hydroxyacyl-[acyl-carrier-protein] dehydratase (n-C6:0) (EC 4.2.1.59), no gene assigned.
- H+ + NADH + trans-Hex-2-enoyl-[acyl-carrier protein] → Hexanoyl-ACP (n-C6:0ACP) + NAD+ in the cytosol. enoyl-[acyl-carrier-protein] reductase (NADH) (n-C6:0) (EC 1.3.1.9), encoded by HMPREF1343_RS04665.
- H+ + Hexanoyl-ACP (n-C6:0ACP) + Malonyl-[acyl-carrier protein] → 3-Oxooctanoyl-[acyl-carrier protein] + acyl carrier protein + CO2 in the cytosol. 3-oxoacyl-[acyl-carrier-protein] synthase (n-C8:0) (EC 2.3.1.41), encoded by HMPREF1343_RS19370 and (HMPREF1343_RS04660 or HMPREF1343_RS19345).
- 3-Oxooctanoyl-[acyl-carrier protein] + H+ + NADPH ⇌ (R)-3-Hydroxyoctanoyl-[acyl-carrier protein] + NADP+ in the cytosol. 3-oxoacyl-[acyl-carrier-protein] reductase (n-C8:0) (EC 1.1.1.100), encoded by HMPREF1343_RS19350.
- (R)-3-Hydroxyoctanoyl-[acyl-carrier protein] → H2O + trans-Oct-2-enoyl-[acyl-carrier protein] in the cytosol. 3-hydroxyacyl-[acyl-carrier-protein] dehydratase (n-C8:0) (EC 4.2.1.59), no gene assigned.
- H+ + NADH + trans-Oct-2-enoyl-[acyl-carrier protein] → NAD+ + Octanoyl-ACP (n-C8:0ACP) in the cytosol. enoyl-[acyl-carrier-protein] reductase (NADH) (n-C8:0) (EC 1.3.1.9), encoded by HMPREF1343_RS04665.
- H+ + Malonyl-[acyl-carrier protein] + Octanoyl-ACP (n-C8:0ACP) → 3-Oxodecanoyl-[acyl-carrier protein] + acyl carrier protein + CO2 in the cytosol. 3-oxoacyl-[acyl-carrier-protein] synthase (n-C10:0) (EC 2.3.1.41), encoded by HMPREF1343_RS19370 and (HMPREF1343_RS04660 or HMPREF1343_RS19345).
- 3-Oxodecanoyl-[acyl-carrier protein] + H+ + NADPH ⇌ (R)-3-Hydroxydecanoyl-[acyl-carrier protein] + NADP+ in the cytosol. 3-oxoacyl-[acyl-carrier-protein] reductase (n-C10:0) (EC 1.1.1.100), encoded by HMPREF1343_RS19350.
- (R)-3-Hydroxydecanoyl-[acyl-carrier protein] → H2O + trans-Dec-2-enoyl-[acyl-carrier protein] in the cytosol. 3-hydroxyacyl-[acyl-carrier-protein] dehydratase (n-C10:0) (EC 4.2.1.59), no gene assigned.
- H+ + NADH + trans-Dec-2-enoyl-[acyl-carrier protein] → Decanoyl-ACP (n-C10:0ACP) + NAD+ in the cytosol. enoyl-[acyl-carrier-protein] reductase (NADH) (n-C10:0) (EC 1.3.1.9), encoded by HMPREF1343_RS04665.
- Decanoyl-ACP (n-C10:0ACP) + H+ + Malonyl-[acyl-carrier protein] → 3-Oxododecanoyl-[acyl-carrier protein] + acyl carrier protein + CO2 in the cytosol. 3-oxoacyl-[acyl-carrier-protein] synthase (n-C12:0) (EC 2.3.1.41), encoded by (HMPREF1343_RS19345 or HMPREF1343_RS04660) and HMPREF1343_RS19370.
- 3-Oxododecanoyl-[acyl-carrier protein] + H+ + NADPH ⇌ (R)-3-Hydroxydodecanoyl-[acyl-carrier protein] + NADP+ in the cytosol. 3-oxoacyl-[acyl-carrier-protein] reductase (n-C12:0) (EC 1.1.1.100), encoded by HMPREF1343_RS19350.
- (R)-3-Hydroxydodecanoyl-[acyl-carrier protein] → H2O + trans-Dodec-2-enoyl-[acyl-carrier protein] in the cytosol. 3-hydroxyacyl-[acyl-carrier-protein] dehydratase (n-C12:0) (EC 4.2.1.59), no gene assigned.
- H+ + NADH + trans-Dodec-2-enoyl-[acyl-carrier protein] → Dodecanoyl-ACP (n-C12:0ACP) + NAD+ in the cytosol. enoyl-[acyl-carrier-protein] reductase (NADH) (n-C12:0) (EC 1.3.1.9), encoded by HMPREF1343_RS04665.
- Dodecanoyl-ACP (n-C12:0ACP) + H+ + Malonyl-[acyl-carrier protein] → 3-Oxotetradecanoyl-[acyl-carrier protein] + acyl carrier protein + CO2 in the cytosol. 3-oxoacyl-[acyl-carrier-protein] synthase (n-C14:0) (EC 2.3.1.41), encoded by (HMPREF1343_RS04660 or HMPREF1343_RS19345) and HMPREF1343_RS19370.
- 3-Oxotetradecanoyl-[acyl-carrier protein] + H+ + NADPH ⇌ (R)-3-Hydroxytetradecanoyl-[acyl-carrier protein] + NADP+ in the cytosol. 3-oxoacyl-[acyl-carrier-protein] reductase (n-C14:0) (EC 1.1.1.100), encoded by HMPREF1343_RS19350.
- (R)-3-Hydroxytetradecanoyl-[acyl-carrier protein] → H2O + trans-Tetradec-2-enoyl-[acyl-carrier protein] in the cytosol. 3-hydroxyacyl-[acyl-carrier-protein] dehydratase (n-C14:0) (EC 4.2.1.59), no gene assigned.
- H+ + NADH + trans-Tetradec-2-enoyl-[acyl-carrier protein] → Myristoyl-ACP (n-C14:0ACP) + NAD+ in the cytosol. enoyl-[acyl-carrier-protein] reductase (NADH) (n-C14:0) (EC 1.3.1.9), encoded by HMPREF1343_RS04665.
- H+ + Malonyl-[acyl-carrier protein] + Myristoyl-ACP (n-C14:0ACP) → 3-Oxohexadecanoyl-[acyl-carrier protein] + acyl carrier protein + CO2 in the cytosol. 3-oxoacyl-[acyl-carrier-protein] synthase (n-C16:0) (EC 2.3.1.41), encoded by (HMPREF1343_RS19345 or HMPREF1343_RS04660) and HMPREF1343_RS19370.
- 3-Oxohexadecanoyl-[acyl-carrier protein] + H+ + NADPH ⇌ R-3-hydroxypalmitoyl-[acyl-carrier protein] + NADP+ in the cytosol. 3-oxoacyl-[acyl-carrier-protein] reductase (n-C16:0) (EC 1.1.1.100), encoded by HMPREF1343_RS19350.
- R-3-hydroxypalmitoyl-[acyl-carrier protein] → H2O + trans-Hexadec-2-enoyl-[acyl-carrier protein] in the cytosol. 3-hydroxyacyl-[acyl-carrier-protein] dehydratase (n-C16:0) (EC 4.2.1.59), no gene assigned.
- H+ + NADH + trans-Hexadec-2-enoyl-[acyl-carrier protein] → NAD+ + Palmitoyl-ACP (n-C16:0ACP) in the cytosol. enoyl-[acyl-carrier-protein] reductase (NADH) (n-C16:0) (EC 1.3.1.9), encoded by HMPREF1343_RS04665.
- H+ + Malonyl-[acyl-carrier protein] + Palmitoyl-ACP (n-C16:0ACP) → 3-Oxooctadecanoyl-[acyl-carrier protein] + acyl carrier protein + CO2 in the cytosol. 3-oxoacyl-[acyl-carrier-protein] synthase (n-C18:0) (EC 2.3.1.41), encoded by (HMPREF1343_RS04660 or HMPREF1343_RS19345) and HMPREF1343_RS19370.
- 3-Oxooctadecanoyl-[acyl-carrier protein] + H+ + NADPH ⇌ (R)-3-Hydroxyoctadecanoyl-[acyl-carrier protein] + NADP+ in the cytosol. 3-oxoacyl-[acyl-carrier-protein] reductase (n-C18:0) (EC 1.1.1.100), encoded by HMPREF1343_RS19350.
- (R)-3-Hydroxyoctadecanoyl-[acyl-carrier protein] → H2O + trans-octadec-2-enoyl-[acyl-carrier protein] in the cytosol. 3-hydroxyacyl-[acyl-carrier-protein] dehydratase (n-C18:0) (EC 4.2.1.59), no gene assigned.
- H+ + NADH + trans-octadec-2-enoyl-[acyl-carrier protein] → NAD+ + Octadecanoyl-ACP (n-C18:0ACP) in the cytosol. enoyl-[acyl-carrier-protein] reductase (NADH) (n-C18:0) (EC 1.3.1.9), encoded by HMPREF1343_RS04665.

Genes: HMPREF1343_RS19350, HMPREF1343_RS19370, HMPREF1343_RS04660, HMPREF1343_RS19345, HMPREF1343_RS04665, WP_002357164.1, HMPREF1343_RS17320

Subsystem: Fatty acid synthesis